Nucleotide Metabolism in Cloacibacillus evryensis DSM 19522
Subsystem of EMBL GEMs Cloacibacillus evryensis DSM 19522, a genome-scale metabolic model of Cloacibacillus evryensis DSM 19522. It holds 4 reactions and 4 genes.
The model file names no subsystems; reactions are grouped by the subsystem or pathway that their identifiers have in BiGG, VMH, KEGG or MetaCyc, so a group may be only a fragment of its pathway.

1. Adenylate kinase (Inorganic triphosphate), EC 2.7.4.3
   AMP + Inorganic triphosphate ⇌ ADP + Diphosphate  (cytosol)
   Genes: CLOEV_RS04975 [WP_034442294_1]

2. CMP deaminase, EC 3.5.4.12
   CMP + H+ + H2O → Ammonium + UMP  (cytosol)
   Genes: CLOEV_RS01205 [WP_008709402_1]

3. CTP synthase  NH3, EC 6.3.4.2
   ATP + Ammonium + UTP → ADP + CTP + 2 H+ + Phosphate  (cytosol)
   Genes: CLOEV_RS06475 [WP_008711397_1]

4. 5-Methylcytosine aminohydrolase, EC 3.5.4.1
   H+ + H2O + 5-Methylcytosine ⇌ Ammonium + Thymine  (cytosol)
   Genes: tadA [WP_034443424_1]

Genes: CLOEV_RS04975, CLOEV_RS01205, CLOEV_RS06475, tadA